UTP and CTP dephosphorylation II in an organism or community that the file does not name
Subsystem of GCA_001077535.2 (dienerlab/2026_strain_course), a genome-scale metabolic model of an organism or community that the file does not name. It holds 5 reactions and 7 genes.

1. ATP phosphohydrolase (protein-secreting) (rxn00062_c0), EC 7.1.2.2
   H2O + ATP => Phosphate + H+ + ADP  (cytosol)
   Genes: CP011968_1_2856 or CP011968_1_3393 or CP011968_1_2414 or CP011968_1_2852 or CP011968_1_3335 or CP011968_1_3454 or CP011968_1_993

2. UTP phosphohydrolase (rxn00120_c0), EC 3.6.1.15
   H2O + UTP => Phosphate + H+ + UDP  (cytosol)

3. GTP phosphohydrolase (vesicle-releasing) (rxn00241_c0), EC 3.6.1.15
   H2O + GTP => Phosphate + H+ + GDP  (cytosol)

4. CTP phosphohydrolase (rxn00408_c0), EC 3.6.1.15
   H2O + CTP => Phosphate + H+ + CDP  (cytosol)

5. ITP phosphohydrolase (rxn00513_c0), EC 3.6.1.15
   H2O + ITP => Phosphate + H+ + IDP  (cytosol)